Gut microbiome atlas model msp_0278: Methane metabolism
Organism: Erysipelotrichaceae bacterium 3 1 53 (metagenomic species pangenome msp_0278)
5 reactions.
The model file names no subsystems; reactions are grouped by the subsystem or pathway that their identifiers have in BiGG, VMH, KEGG or MetaCyc, so a group may be only a fragment of its pathway.

reaction | equation | compartment | EC | gene rule | PMID
rxn03644 | D-arabino-6-Phospho-hex-3-ulose ⇌ D-fructose-6-phosphate | cytosol | 5.-.-.- | - | -
ATP:D-fructose-6-phosphate 1-phosphotransferase | ATP + D-fructose-6-phosphate → ADP + D-fructose-1,6-bisphosphate | cytosol | 2.7.1.11 | - | -
D-Fructose-1,6-bisphosphate D-glyceraldehyde-3-phosphate-lyase | D-fructose-1,6-bisphosphate ⇌ Glycerone-phosphate + Glyceraldehyde3-phosphate | cytosol | 4.1.2.13 | - | -
rxn07849 | H2O + Formylmethanofuran ⇌ Formate + Methanofuran | cytosol | 1.2.99.5 | - | -
Formate:NADP+ oxidoreductase | NADP + Formate → NADPH + CO2 | cytosol | 1.2.1.43 | - | -